azospira_genomic (mishakula-group/community_sampling): ubiquinol-10 biosynthesis (prokaryotic)
Organism: an organism or community that the file does not name
6 reactions and 1 gene.
The model file names no subsystems; reactions are grouped by the subsystem or pathway that their identifiers have in BiGG, VMH, KEGG or MetaCyc, so a group may be only a fragment of its pathway.

reaction | equation | compartment | EC | gene rule | PMID
oryzae_OHPHM_oryzae_c: S-adenosyl-L-methionine:3-(all-trans-octaprenyl)benzene-1,2-diol 2-O-methyltransferase | S-Adenosyl-L-methionine0 [oryzae_c] + 2-Octaprenyl-6-hydroxyphenol0 [oryzae_c] + 0.01 oryzae_OHPHM_oryzae_c upper bound [fraction_reaction] <=> H+0 [oryzae_c] + S-Adenosyl-homocysteine0 [oryzae_c] + 2-Octaprenyl-6-methoxyphenol0 [oryzae_c] + 0.01 oryzae_OHPHM_oryzae_c lower bound [fraction_reaction] | several | 2.1.1.222 | oryzae_NC_016616_1_2044329_2043634 | -
oryzae_rxn05003_oryzae_c0_oryzae_c: S-adenosyl-L-methionine:2-nonaprenyl-3-methyl-5-hydroxy-6-methoxy-1,4-benzoquinone 3-O-methyltransferase | S-Adenosyl-L-methionine0 [oryzae_c] + 3-Demethylubiquinone-90 [oryzae_c] + 0.01 oryzae_rxn05003_oryzae_c0_oryzae_c upper bound [fraction_reaction] <=> S-Adenosyl-homocysteine0 [oryzae_c] + Ubiquinone-90 [oryzae_c] + 0.01 oryzae_rxn05003_oryzae_c0_oryzae_c lower bound [fraction_reaction] | several | 2.1.1.64 | oryzae_NC_016616_1_2044329_2043634 | -
oryzae_DMQMT_oryzae_c: 5-demethylubiquinone-8 methyltransferase | S-Adenosyl-L-methionine0 [oryzae_c] + 2-Octaprenyl-3-methyl-5-hydroxy-6-methoxy-1,4-benzoquinol0 [oryzae_c] + 0.01 oryzae_DMQMT_oryzae_c upper bound [fraction_reaction] <=> H+0 [oryzae_c] + S-Adenosyl-homocysteine0 [oryzae_c] + Ubiquinol-80 [oryzae_c] + 0.01 oryzae_DMQMT_oryzae_c lower bound [fraction_reaction] | several | 2.1.1.64 | oryzae_NC_016616_1_2044329_2043634 | -
oryzae_rxn11946_oryzae_c0_oryzae_c: R05614 | S-Adenosyl-L-methionine0 [oryzae_c] + 2-Octaprenyl-3-methyl-5-hydroxy-6-methoxy-1,4-benzoquinone0 [oryzae_c] + 0.01 oryzae_rxn11946_oryzae_c0_oryzae_c upper bound [fraction_reaction] <=> H+0 [oryzae_c] + S-Adenosyl-homocysteine0 [oryzae_c] + Ubiquinone-80 [oryzae_c] + 0.01 oryzae_rxn11946_oryzae_c0_oryzae_c lower bound [fraction_reaction] | several | 2.1.1.64 | oryzae_NC_016616_1_2044329_2043634 | -
oryzae_rxn14029_oryzae_c0_oryzae_c: S-adenosyl-L-methionine:3-polyprenylcatechol 1-O-methyltransferase | S-Adenosyl-L-methionine0 [oryzae_c] + 3-Polyprenylcatechol0 [oryzae_c] + 0.01 oryzae_rxn14029_oryzae_c0_oryzae_c upper bound [fraction_reaction] <=> H+0 [oryzae_c] + S-Adenosyl-homocysteine0 [oryzae_c] + 2-Polyprenyl-6-methoxyphenol0 [oryzae_c] + 0.01 oryzae_rxn14029_oryzae_c0_oryzae_c lower bound [fraction_reaction] | several | 2.1.1.222 | oryzae_NC_016616_1_2044329_2043634 | -
oryzae_rxn15785_oryzae_c0_oryzae_c: R08781 | S-Adenosyl-L-methionine0 [oryzae_c] + 2-Polyprenyl-3-methyl-5-hydroxy-6-methoxy-1,4-benzoquinone0 [oryzae_c] + 0.01 oryzae_rxn15785_oryzae_c0_oryzae_c upper bound [fraction_reaction] <=> H+0 [oryzae_c] + S-Adenosyl-homocysteine0 [oryzae_c] + Q0 [oryzae_c] + 0.01 oryzae_rxn15785_oryzae_c0_oryzae_c lower bound [fraction_reaction] | several | 2.1.1.64 | oryzae_NC_016616_1_2044329_2043634 | -